Folate biosynthesis in Helicobacter pylori PeCan4
Subsystem of 765963.4 (emmamglass/PATHGENN), a genome-scale metabolic model of Helicobacter pylori PeCan4. It holds 16 reactions and 14 genes.
The model file names no subsystems; reactions are grouped by the subsystem or pathway that their identifiers have in BiGG, VMH, KEGG or MetaCyc, so a group may be only a fragment of its pathway.
Gene identifiers with a prefix, such as hpc:HPPC_03885, appear to be sequence matches in KEGG and can belong to other species.

reaction | equation | compartment | EC | gene rule | PMID
Molybdenum Cofactor Biosynthesis Protein 1 | H2O + GTP -> 8-amino-2,12,12-trihydroxy-4,4a,5a,6,9,10,11,11a,12,12a-decahydro-[1,3,2]dioxaphosphinino[4',5':5,6]pyrano[3,2-g]pteridine 2-oxide + PPi + H+ | cytosol | 4.1.99.18 | hpc:HPPC_03885 or pfu:PF0090 | -
Gtp 8,9-Hydrolase | H2O + GTP -> Formamidopyrimidine nucleoside triphosphate + H+ | cytosol | 3.5.4.16 | hpc:HPPC_04675 or wsu:WS2117 or hpc:HPPC_04845 | -
Formamidopyrimidine Nucleoside Triphosphate Amidohydrolase | H2O + Formamidopyrimidine nucleoside triphosphate <-> 2,5-Diaminopyrimidine nucleoside triphosphate + Formate + H+ | cytosol | 3.5.4.16 | hpc:HPPC_04675 or wsu:WS2117 or hpc:HPPC_04845 | -
2,5-Diaminopyrimidine Nucleoside Triphosphate Mutase | 2,5-Diaminopyrimidine nucleoside triphosphate <-> 2,5-Diamino-6-(5'-triphosphoryl-3',4'-trihydroxy-2'-oxopentyl)- amino-4-oxopyrimidine | cytosol | 3.5.4.16 | hpc:HPPC_04675 or wsu:WS2117 or hpc:HPPC_04845 | -
2-Amino-4-Hydroxy-6-(Erythro-1,2,3-Trihydroxypropyl) Dihydropteridine Triphosphate Hydrolase | 2,5-Diamino-6-(5'-triphosphoryl-3',4'-trihydroxy-2'-oxopentyl)- amino-4-oxopyrimidine -> H2O + 7,8-Dihydroneopterin 3'-triphosphate | cytosol | 3.5.4.16 | hpc:HPPC_04675 or wsu:WS2117 or hpc:HPPC_04845 | -
Dihydroneopterin triphosphate pyrophosphatase | 7,8-Dihydroneopterin 3'-triphosphate + H2O -> Dihydroneopterin phosphate + PPi + H+ | cytosol | 3.6.1.-, 3.6.1.67 | rev:HUE57_15185 | -
2-Amino-4-Hydroxy-6-(Erythro-1,2,3-Trihydroxypropyl) Dihydropteridine Triphosphate Lyase | 7,8-Dihydroneopterin 3'-triphosphate <-> Triphosphate + 6-Pyruvoyltetrahydropterin | cytosol | 4.2.3.12 | hpye:HPOKI154_00385 or hpc:HPPC_04695 | -
7,8-Dihydroneopterin 3'-Triphosphate Acetaldehyde-Lyase (6-Carboxy-5,6,7,8-Tetrahydropterin And Triphosphate-Forming) | H2O + 7,8-Dihydroneopterin 3'-triphosphate <-> 2-amino-4-oxo-3,4,5,6,7,8-hexahydropteridine-6-carboxylate + H+ + Acetaldehyde + Triphosphate | cytosol | 4.1.2.50 | hpye:HPOKI154_00385 or hpc:HPPC_04695 | -
Dihydroneopterin Aldolase | Dihydroneopterin <-> Glycolaldehyde + 6-hydroxymethyl dihydropterin | cytosol | 4.1.2.25 | hpc:HPPC_07410 | -
2-Amino-4-hydroxy-6-hydroxymethyl-7,8-dihydropteridine:4- | 6-hydroxymethyl dihydropterin + ABEE <-> H2O + Dihydropteroate | cytosol | 2.5.1.15 | hpc:HPPC_06020 | -
7,8-dihydrofolate synthetase | Dihydropteroate + ATP + L-Glutamate -> Dihydrofolate + ADP + Phosphate + H+ | cytosol | 6.3.2.12, 6.3.2.17 | hpc:HPPC_07905 | -
2-amino-4-hydroxy-6-hydroxymethyldihydropteridine diphosphokinase | ATP + 6-hydroxymethyl dihydropterin <-> AMP + 2 H+ + 2-Amino-4-hydroxy-6-hydroxymethyl-7-8-dihydropteridinediphosphate | cytosol | 2.7.6.3 | hpc:HPPC_02075 | -
(2-amino-4-hydroxy-7,8-dihydropteridin-6-yl)methyl-diphosphate:4-aminobenzoate 2-amino-4-hydroxydihydropteridine-6-methenyltransferase | ABEE + 2-Amino-4-hydroxy-6-hydroxymethyl-7-8-dihydropteridinediphosphate -> PPi + Dihydropteroate | cytosol | 2.5.1.15 | hpc:HPPC_06020 | -
Aminodeoxychorismate Synthase | L-Glutamine + Chorismate <-> ADC + L-Glutamate | cytosol | 2.6.1.85 | hpc:HPPC_01485 | -
Aminodeoxychorismate Lyase | ADC -> Pyruvate + H+ + ABEE | cytosol | 4.1.3.38 | hpc:HPPC_01485 | -
7-carboxy-7-carbaguanine:ammonia ligase (ADP-forming) | 2-amino-4-oxo-4,7-dihydro-3H-pyrrolo[2,3-d]pyrimidine-5-carboxylate + ATP + NH3 -> 7-Cyano-7-deazaguanine + H2O + ADP + Phosphate + H+ | cytosol | 6.3.4.20 | hps:HPSH_03670 | -

Genes: hpc:HPPC_03885, pfu:PF0090, hpc:HPPC_07905, hpc:HPPC_06020, rev:HUE57_15185, hpc:HPPC_04675, wsu:WS2117, hpc:HPPC_04845, hpc:HPPC_02075, hpc:HPPC_07410, hpc:HPPC_01485, hpye:HPOKI154_00385, hpc:HPPC_04695, hps:HPSH_03670